AGORA 1.03 Gemella sanguinis M325: Vitamin B6 metabolism
Organism: Gemella sanguinis M325
5 reactions and 4 genes.

1. 4-Hydroxy-L-threonine synthase (4HTHRS), EC 4.2.3, 4.2.3.1
   H2O + O-Phospho-4-hydroxy-L-threonine -> 4-Hydroxy-L-threonine + phosphate  (cytosol)
   Genes: g.2335.peg.370

2. Erythrose 4-phosphate dehydrogenase (E4PD), EC 1.2.1.72
   D-Erythrose 4-phosphate + H2O + NAD+ <-> 4-Phospho-D-erythronate + 2 H+ + NADH  (cytosol)
   Genes: 562983.3.peg.287 or 562983.3.peg.714

3. Pyridoxamine Kinase (PYDAMK), EC 2.7.1.35
   ATP + Pyridoxamine -> ADP + H+ + Pyridoxamine 5-phosphate  (cytosol)
   Genes: g.2335.peg.472

4. Pyridoxal Kinase (PYDXK), EC 2.7.1.35
   ATP + Pyridoxal -> ADP + H+ + Pyridoxal 5-phosphate  (cytosol)
   Genes: g.2335.peg.472

5. Pyridoxine Kinase (PYDXNK), EC 2.7.1.35
   ATP + Pyridoxine -> ADP + H+ + Pyridoxine 5-phosphate  (cytosol)
   Genes: g.2335.peg.472